One subsystem of eciML1515-isozyme (HanhanXioyoge/ECOMAP), a genome-scale metabolic model of Escherichia coli str. K-12 substr. MG1655: 276 reactions and 9 genes (part 1 of 2).
The model file names no subsystems; reactions are grouped by the subsystem or pathway that their identifiers have in BiGG, VMH, KEGG or MetaCyc, so a group may be only a fragment of its pathway.

1. (R)-Propane-1,2-diol transport via diffusion (extracellular to periplasm)
   (R)-Propane-1,2-diol [extracellular space] <=> (R)-Propane-1,2-diol [periplasm]
   Genes: phoE or ompF or ompN or ompC

2. (S)-Propane-1,2-diol transport via diffusion (extracellular to periplasm)
   (S)-Propane-1,2-diol [extracellular space] <=> (S)-Propane-1,2-diol [periplasm]
   Genes: phoE or ompF or ompN or ompC

3. 23cAMP transport via diffusion (extracellular to periplasm)
   2',3'-Cyclic [extracellular space] <=> 2',3'-Cyclic [periplasm]
   Genes: phoE or ompF or ompN or ompC

4. 23cCMP transport via diffusion (extracellular to periplasm)
   2',3'-Cyclic [extracellular space] <=> 2',3'-Cyclic [periplasm]
   Genes: phoE or ompF or ompN or ompC

5. 23cGMP transport via diffusion (extracellular to periplasm)
   2',3'-Cyclic [extracellular space] <=> 2',3'-Cyclic [periplasm]
   Genes: phoE or ompF or ompN or ompC

6. 23cUMP transport via diffusion (extracellular to periplasm)
   2',3'-Cyclic [extracellular space] <=> 2',3'-Cyclic [periplasm]
   Genes: phoE or ompF or ompN or ompC

7. 2,3-diaminopropionate transport via diffusion
   2,3-diaminopropionate [extracellular space] <=> 2,3-diaminopropionate [periplasm]
   Genes: phoE or ompF or ompN or ompC

8. Meso-2,6-Diaminoheptanedioate transport via diffusion (extracellular to periplasm)
   Meso-2,6-Diaminoheptanedioate [extracellular space] <=> Meso-2,6-Diaminoheptanedioate [periplasm]
   Genes: phoE or ompF or ompN or ompC

9. Dihydroxyphenylacetaldehyde transport via diffusion (extracellular to periplasm)
   3,4-Dihydroxyphenylacetaldehyde [extracellular space] <=> 3,4-Dihydroxyphenylacetaldehyde [periplasm]
   Genes: phoE or ompF or ompN or ompC

10. 3AMP transport via diffusion (extracellular to periplasm)
   3 AMP [extracellular space] <=> 3 AMP [periplasm]
   Genes: phoE or ompF or ompN or ompC

11. 3CMP transport via diffusion (extracellular to periplasm)
   3 CMP [extracellular space] <=> 3 CMP [periplasm]
   Genes: phoE or ompF or ompN or ompC

12. 3GMP transport via diffusion (extracellular to periplasm)
   Guanosine 3 phosphate [extracellular space] <=> Guanosine 3 phosphate [periplasm]
   Genes: phoE or ompF or ompN or ompC

13. 3-hydroxypropionate transport via diffusion (extracellular to periplasm)
   3-Hydroxypropanoate [extracellular space] <=> 3-Hydroxypropanoate [periplasm]
   Genes: ompN or ompF or ompC or phoE

14. LalaDgluMdap (tripeptide) transport via diffusion (extracellular to periplasm)
   L-alanine-D-glutamate-meso-2,6-diaminoheptanedioate [extracellular space] <=> L-alanine-D-glutamate-meso-2,6-diaminoheptanedioate [periplasm]
   Genes: phoE or ompF or ompN or ompC

15. 3UMP transport via diffusion (extracellular to periplasm)
   3 UMP [extracellular space] <=> 3 UMP [periplasm]
   Genes: phoE or ompF or ompN or ompC

16. 4-hydroxyphenylacetaldehyde transport via diffusion (extracellular to periplasm)
   4-Hydroxyphenylacetaldehyde [extracellular space] <=> 4-Hydroxyphenylacetaldehyde [periplasm]
   Genes: phoE or ompF or ompN or ompC

17. LalaDgluMdapDala (pentapeptide) transport via diffusion (extracellular to periplasm)
   L-alanine-D-glutamate-meso-2,6-diaminoheptanedioate-D-alanine [extracellular space] <=> L-alanine-D-glutamate-meso-2,6-diaminoheptanedioate-D-alanine [periplasm]
   Genes: phoE or ompF or ompN or ompC

18. 5-Dehydro-D-gluconate transport via diffusion (extracellular to periplasm)
   5-Dehydro-D-gluconate [extracellular space] <=> 5-Dehydro-D-gluconate [periplasm]
   Genes: ompN or phoE or ompF or ompC

19. 5-Methylthio-D-ribose transport via proton diffusion (extracellular to periplasm)
   5-Methylthio-D-ribose [extracellular space] <=> 5-Methylthio-D-ribose [periplasm]
   Genes: ompN or ompF or ompC or phoE

20. 4-aminobutyrate transport via diffusion (extracellular to periplasm)
   4-Aminobutanoate [extracellular space] <=> 4-Aminobutanoate [periplasm]
   Genes: phoE or ompF or ompN or ompC

21. Acetoacetate transport via diffusion (extracellular to periplasm)
   Acetoacetate [extracellular space] <=> Acetoacetate [periplasm]
   Genes: phoE or ompF or ompN or ompC

22. Acetaldehyde transport via diffusion (extracellular to periplasm)
   Acetaldehyde [extracellular space] <=> Acetaldehyde [periplasm]
   Genes: phoE or ompF or ompN or ompC

23. N-acetyl-D-galactosamine 1-phosphate transport via diffusion (extracellular to periplasm)
   N-Acetyl-D-galactosamine 1-phosphate [extracellular space] <=> N-Acetyl-D-galactosamine 1-phosphate [periplasm]
   Genes: phoE or ompF or ompN or ompC

24. N-acetyl-D-galactosamine transport via diffusion (extracellular to periplasm)
   N-Acetyl-D-galactosamine [extracellular space] <=> N-Acetyl-D-galactosamine [periplasm]
   Genes: phoE or ompF or ompN or ompC

25. N-acetyl-D-glucosamine 1-phosphate transport via diffusion (extracellular to periplasm)
   N-Acetyl-D-glucosamine 1-phosphate [extracellular space] <=> N-Acetyl-D-glucosamine 1-phosphate [periplasm]
   Genes: phoE or ompF or ompN or ompC

26. N-Acetyl-D-glucosamine transport via diffusion (extracellular to periplasm)
   N-Acetyl-D-glucosamine [extracellular space] <=> N-Acetyl-D-glucosamine [periplasm]
   Genes: phoE or ompF or ompN or ompC

27. N-acetyl-D-mannosamine transport via diffusion (extracellular to periplasm)
   N-Acetyl-D-mannosamine [extracellular space] <=> N-Acetyl-D-mannosamine [periplasm]
   Genes: ompC or phoE or ompF or ompN

28. N-acetylmuramate transport via diffusion (extracellular to periplasm)
   N-Acetylmuramate [extracellular space] => N-Acetylmuramate [periplasm]
   Genes: phoE or ompF or ompN or ompC

29. O-Acetyl-L-serine transport via diffusion (extracellular to periplasm)
   O-Acetyl-L-serine [extracellular space] <=> O-Acetyl-L-serine [periplasm]
   Genes: ompN or ompC or phoE or ompF

30. Acetate transport via diffusion (extracellular to periplasm)
   Acetate [extracellular space] <=> Acetate [periplasm]
   Genes: phoE or ompF or ompN or ompC

31. Adenine transport via diffusion (extracellular to periplasm)
   Adenine [extracellular space] <=> Adenine [periplasm]
   Genes: phoE or ompF or ompN or ompC

32. Agmatine transport via diffusion (extracellular to periplasm)
   Agmatine [extracellular space] <=> Agmatine [periplasm]
   Genes: phoE or ompF or ompN or ompC

33. Alpha-ketoglutarate transport via diffusion (extracellular to periplasm)
   2-Oxoglutarate [extracellular space] <=> 2-Oxoglutarate [periplasm]
   Genes: phoE or ompF or ompN or ompC

34. D-alanyl-D-alanine (DalaDala) transport via diffusion (extracellular to periplasm)
   D-Alanyl-D-alanine [extracellular space] <=> D-Alanyl-D-alanine [periplasm]
   Genes: phoE or ompF or ompN or ompC

35. L-alanine transport via diffusion (extracellular to periplasm)
   L-Alanine [extracellular space] <=> L-Alanine [periplasm]
   Genes: phoE or ompN or ompC or ompF

36. Allantoin transport via diffusion (extracellular to periplasm)
   Allantoin [extracellular space] <=> Allantoin [periplasm]
   Genes: phoE or ompF or ompN or ompC

37. Allose transport via diffusion (extracellular to periplasm)
   D-Allose [extracellular space] <=> D-Allose [periplasm]
   Genes: ompF or phoE or ompN or ompC

38. AMP transport via diffusion (extracellular to periplasm)
   AMP [extracellular space] <=> AMP [periplasm]
   Genes: ompC or phoE or ompF or ompN

39. GlcNAc-anhMurNAc transport via diffusion (extracellular to periplasm)
   N-Acetyl-D-glucosamine(anhydrous)N-Acetylmuramic acid [extracellular space] <=> N-Acetyl-D-glucosamine(anhydrous)N-Acetylmuramic acid [periplasm]
   Genes: phoE or ompF or ompN or ompC

40. Arbutin transport via diffusion (extracellular to periplasm)
   Arbutin [extracellular space] => Arbutin [periplasm]
   Genes: ompC or ompF or ompN or phoE

41. L-arabinose transport via diffusion (extracellular to periplasm)
   L-Arabinose [extracellular space] <=> L-Arabinose [periplasm]
   Genes: phoE or ompF or ompN or ompC

42. L-arginine transport via diffusion (extracellular to periplasm)
   L-Arginine [extracellular space] <=> L-Arginine [periplasm]
   Genes: phoE or ompF or ompN or ompC

43. L-ascorbate transport via diffusion (extracellular to periplasm)
   L-Ascorbate [extracellular space] <=> L-Ascorbate [periplasm]
   Genes: phoE or ompF or ompN or ompC

44. L-asparagine transport via diffusion (extracellular to periplasm)
   L-Asparagine [extracellular space] <=> L-Asparagine [periplasm]
   Genes: phoE or ompF or ompN or ompC

45. Arsenite transport via diffusion (extracellular to periplasm)
   Arsenite [extracellular space] <=> Arsenite [periplasm]
   Genes: phoE or ompF or ompN or ompC

46. L-aspartate transport via diffusion (extracellular to periplasm)
   L-Aspartate [extracellular space] <=> L-Aspartate [periplasm]
   Genes: phoE or ompF or ompN or ompC

47. Beta-alanine transport via diffusion (extracellular to periplasm)
   Beta-Alanine [extracellular space] <=> Beta-Alanine [periplasm]
   Genes: phoE or ompF or ompN or ompC

48. Biotin transport via diffusion (extracellular to periplasm)
   Biotin [extracellular space] <=> Biotin [periplasm]
   Genes: ompC or ompN or phoE or ompF

49. Butanesulfonate transport via diffusion (extracellular to periplasm)
   Butanesulfonate [extracellular space] <=> Butanesulfonate [periplasm]
   Genes: phoE or ompF or ompN or ompC

50. Butyrate transport via diffusion (extracellular to periplasm)
   Butyrate (n-C4:0) [extracellular space] <=> Butyrate (n-C4:0) [periplasm]
   Genes: phoE or ompF or ompN or ompC

51. Calcium (Ca+2) transport via diffusion (extracellular to periplasm), EC 3.6.3.8
   Calcium [extracellular space] <=> Calcium [periplasm]
   Genes: phoE or ompF or ompN or ompC

52. Cadmium (Cd+2) transport via diffusion (extracellular to periplasm)
   Cadmium [extracellular space] <=> Cadmium [periplasm]
   Genes: phoE or ompF or ompN or ompC

53. L-Cysteinylglycine transport via diffusion (extracellular to periplasm)
   Cys Gly [extracellular space] <=> Cys Gly [periplasm]
   Genes: phoE or ompF or ompN or ompC

54. Choline transport via diffusion (extracellular to periplasm)
   Choline [extracellular space] <=> Choline [periplasm]
   Genes: phoE or ompF or ompN or ompC

55. Chitobiose transport via diffusion (extracellular to periplasm)
   N,N'-diacetylchitobiose [extracellular space] <=> N,N'-diacetylchitobiose [periplasm]
   Genes: ompC or ompF or ompN or phoE or chiP

56. Citrate transport via diffusion (extracellular to periplasm)
   Citrate [extracellular space] <=> Citrate [periplasm]
   Genes: phoE or ompF or ompN or ompC

57. Cellobiose transport transport via diffusion extracellular to periplasm
   Cellobiose [extracellular space] <=> Cellobiose [periplasm]
   Genes: phoE or ompN or ompF or ompC

58. Chloride (Cl-1) transport via diffusion (extracellular to periplasm)
   Chloride [extracellular space] <=> Chloride [periplasm]
   Genes: phoE or ompF or ompN or ompC

59. CMP transport via diffusion (extracellular to periplasm)
   CMP [extracellular space] <=> CMP [periplasm]
   Genes: phoE or ompF or ompN or ompC

60. Chloramphenicol transport via diffusion (extracellular to periplasm)
   Chloramphenicol [extracellular space] <=> Chloramphenicol [periplasm]
   Genes: ompC or ompF or ompN or phoE

61. CO2 transport via diffusion (extracellular to periplasm)
   CO2 [extracellular space] <=> CO2 [periplasm]
   Genes: phoE or ompF or ompN or ompC

62. Cobalt (Co+2) transport via diffusion (extracellular to periplasm)
   Co2+ [extracellular space] <=> Co2+ [periplasm]
   Genes: phoE or ompF or ompN or ompC

63. D-carnitine transport via diffusion (extracellular to periplasm)
   D-Carnitine [extracellular space] <=> D-Carnitine [periplasm]
   Genes: ompN or ompC or phoE or ompF

64. L-carnitine transport via diffusion (extracellular to periplasm)
   L-Carnitine [extracellular space] <=> L-Carnitine [periplasm]
   Genes: phoE or ompF or ompN or ompC

65. Cytosine transport via diffusion (extracellular to periplasm)
   Cytosine [extracellular space] <=> Cytosine [periplasm]
   Genes: phoE or ompF or ompN or ompC

66. Copper (Cu+2) transport via diffusion (extracellular to periplasm)
   Copper [extracellular space] <=> Copper [periplasm]
   Genes: ompN or ompC or phoE or ompF

67. Copper (Cu+1) transport via diffusion (extracellular to periplasm)
   Cu+ [extracellular space] <=> Cu+ [periplasm]
   Genes: phoE or ompF or ompN or ompC

68. Cyanide transport via diffusion (extracellular to periplasm)
   Hydrogen cyanide [extracellular space] <=> Hydrogen cyanide [periplasm]
   Genes: phoE or ompF or ompN or ompC

69. Cyanate transport via diffusion (extracellular to periplasm)
   Cyanate [extracellular space] <=> Cyanate [periplasm]
   Genes: ompC or phoE or ompF or ompN

70. D-cysteine transport via diffusion (extracellular to periplasm)
   D-Cysteine [extracellular space] <=> D-Cysteine [periplasm]
   Genes: phoE or ompF or ompN or ompC

71. L cystine transport via diffusion extracellular to periplasm
   L Cystine [extracellular space] <=> L Cystine [periplasm]
   Genes: ompF or phoE or ompN or ompC

72. L-cysteine transport via diffusion (extracellular to periplasm)
   L-Cysteine [extracellular space] <=> L-Cysteine [periplasm]
   Genes: phoE or ompF or ompN or ompC

73. Cytidine transport via diffusion (extracellular to periplasm)
   Cytidine [extracellular space] <=> Cytidine [periplasm]
   Genes: phoE or ompF or ompN or ompC

74. D-Alanine transport via diffusion (extracellular to periplasm)
   D-Alanine [extracellular space] <=> D-Alanine [periplasm]
   Genes: phoE or ompF or ompN or ompC

75. DAMP transport via diffusion (extracellular to periplasm)
   DAMP [extracellular space] <=> DAMP [periplasm]
   Genes: phoE or ompF or ompN or ompC

76. 1,5-Diaminopentane transport via diffusion (extracellular to periplasm)
   1,5-Diaminopentane [extracellular space] <=> 1,5-Diaminopentane [periplasm]
   Genes: phoE or ompF or ompN or ompC

77. Decanoate transport via diffusion (extracellular to periplasm)
   Decanoate (n-C10:0) [extracellular space] <=> Decanoate (n-C10:0) [periplasm]
   Genes: phoE or ompF or ompN or ompC

78. DCMP transport via diffusion (extracellular to periplasm)
   DCMP [extracellular space] <=> DCMP [periplasm]
   Genes: phoE or ompF or ompN or ompC

79. 2-dehydro-3-deoxy-D-gluconate transport via diffusion (extracellular to periplasm)
   2-Dehydro-3-deoxy-D-gluconate [extracellular space] <=> 2-Dehydro-3-deoxy-D-gluconate [periplasm]
   Genes: phoE or ompF or ompN or ompC

80. DGMP transport via diffusion (extracellular to periplasm)
   DGMP [extracellular space] <=> DGMP [periplasm]
   Genes: phoE or ompF or ompN or ompC

81. Deoxyguanosine transport via diffusion (extracellular to periplasm)
   Deoxyguanosine [extracellular space] <=> Deoxyguanosine [periplasm]
   Genes: phoE or ompF or ompN or ompC

82. Dihydroxyacetone transport via diffusion (extracellular to periplasm)
   Dihydroxyacetone [extracellular space] <=> Dihydroxyacetone [periplasm]
   Genes: phoE or ompF or ompN or ompC

83. DIMP transport via diffusion (extracellular to periplasm)
   DIMP [extracellular space] <=> DIMP [periplasm]
   Genes: phoE or ompF or ompN or ompC

84. Deoxyinosine transport via diffusion (extracellular to periplasm)
   Deoxyinosine [extracellular space] <=> Deoxyinosine [periplasm]
   Genes: phoE or ompF or ompN or ompC

85. Dimethyl sulfoxide transport via diffusion (extracellular to periplasm)
   Dimethyl sulfoxide [extracellular space] <=> Dimethyl sulfoxide [periplasm]
   Genes: phoE or ompF or ompN or ompC

86. Dimethyl sulfide transport via diffusion (extracellular to periplasm)
   Dimethyl sulfide [extracellular space] <=> Dimethyl sulfide [periplasm]
   Genes: phoE or ompF or ompN or ompC

87. Dopamine transport via diffusion (extracellular to periplasm)
   Dopamine [extracellular space] <=> Dopamine [periplasm]
   Genes: phoE or ompF or ompN or ompC

88. Doxorubicin transport via diffusion (extracellular to periplasm)
   Doxorubicin [extracellular space] <=> Doxorubicin [periplasm]
   Genes: ompF or ompC or ompN or phoE

89. D-serine transport via diffusion (extracellular to periplasm)
   D-Serine [extracellular space] <=> D-Serine [periplasm]
   Genes: phoE or ompF or ompN or ompC

90. DTMP transport via diffusion (extracellular to periplasm)
   DTMP [extracellular space] <=> DTMP [periplasm]
   Genes: phoE or ompF or ompN or ompC

91. DUMP transport via diffusion (extracellular to periplasm)
   DUMP [extracellular space] <=> DUMP [periplasm]
   Genes: phoE or ompF or ompN or ompC

92. D-xylonate transport via diffusion (extracellular)
   D-Xylonate [extracellular space] <=> D-Xylonate [periplasm]
   Genes: ompN or ompF or ompC

93. D-lactate transport via diffusion (extracellular to periplasm)
   D-Lactate [extracellular space] <=> D-Lactate [periplasm]
   Genes: phoE or ompF or ompN or ompC

94. Ethanolamine transport via diffusion (extracellular)
   Ethanolamine [extracellular space] <=> Ethanolamine [periplasm]
   Genes: phoE or ompF or ompN or ompC

95. Ethanesulfonate transport via diffusion (extracellular to periplasm)
   Ethanesulfonate [extracellular space] <=> Ethanesulfonate [periplasm]
   Genes: phoE or ompF or ompN or ompC

96. Ethanol transport via diffusion (extracellular to periplasm)
   Ethanol [extracellular space] <=> Ethanol [periplasm]
   Genes: phoE or ompF or ompN or ompC

97. Fructose 6-phosphate transport via diffusion (extracellular to periplasm)
   D-Fructose 6-phosphate [extracellular space] <=> D-Fructose 6-phosphate [periplasm]
   Genes: phoE or ompF or ompN or ompC

98. Formaldehyde transport via diffusion (extracellular to periplasm)
   Formaldehyde [extracellular space] <=> Formaldehyde [periplasm]
   Genes: phoE or ompF or ompN or ompC

99. Iron (II) transport via diffusion (extracellular to periplasm)
   Fe2+ [extracellular space] <=> Fe2+ [periplasm]
   Genes: ompN or ompC or phoE or ompF

100. Iron (III) transport via diffusion (extracellular to periplasm)
   Iron (Fe3+) [extracellular space] <=> Iron (Fe3+) [periplasm]
   Genes: phoE or ompF or ompN or ompC

101. Formate transport via diffusion (extracellular to periplasm)
   Formate [extracellular space] <=> Formate [periplasm]
   Genes: phoE or ompF or ompN or ompC

102. Fructoselysine transporter via diffusion (extracellular)
   Fructoselysine [extracellular space] <=> Fructoselysine [periplasm]
   Genes: phoE or ompF or ompN or ompC

103. D-fructuronate transport via diffusion (extracellular)
   D-Fructuronate [extracellular space] <=> D-Fructuronate [periplasm]
   Genes: phoE or ompF or ompN or ompC

104. D-fructose transport via diffusion (extracellular to periplasm)
   D-Fructose [extracellular space] <=> D-Fructose [periplasm]
   Genes: phoE or ompF or ompN or ompC

105. L-fucose transport via diffusion (extracellular to periplasm)
   L-Fucose [extracellular space] <=> L-Fucose [periplasm]
   Genes: phoE or ompF or ompN or ompC

106. Fumarate transport via diffusion (extracellular to periplasm)
   Fumarate [extracellular space] <=> Fumarate [periplasm]
   Genes: phoE or ompF or ompN or ompC

107. Fusidic acid transport via diffusion (extracellular to periplasm)
   Fusidic acid [extracellular space] <=> Fusidic acid [periplasm]
   Genes: ompC or ompF or ompN or phoE

108. Fluoride transport via diffusion
   Fluoride [periplasm] <=> Fluoride [extracellular space]
   Genes: phoE or ompF or ompC or ompN

109. D-glucose 1-phosphate transport via diffusion
   D-Glucose 1-phosphate [extracellular space] <=> D-Glucose 1-phosphate [periplasm]
   Genes: phoE or ompF or ompN or ompC

110. Glycero-3-phosphocholine transport via diffusion (extracellular to periplasm)
   Sn-Glycero-3-phosphocholine [extracellular space] <=> Sn-Glycero-3-phosphocholine [periplasm]
   Genes: phoE or ompF or ompN or ompC

111. Glycero-3-phosphoethanolamine transport via diffusion (extracellular to periplasm)
   Sn-Glycero-3-phosphoethanolamine [extracellular space] <=> Sn-Glycero-3-phosphoethanolamine [periplasm]
   Genes: ompF or ompN or ompC or phoE

112. Glycerophoglycerol transport via diffusion (extracellular to periplasm)
   Glycerophosphoglycerol [extracellular space] <=> Glycerophosphoglycerol [periplasm]
   Genes: phoE or ompF or ompN or ompC

113. Glycero-3-phospho-1-inositol transport via diffusion (extracellular to periplasm)
   Sn-Glycero-3-phospho-1-inositol [extracellular space] <=> Sn-Glycero-3-phospho-1-inositol [periplasm]
   Genes: phoE or ompF or ompN or ompC

114. Glycerophosphserine transport via diffusion (extracellular to periplasm)
   Glycerophosphoserine [extracellular space] <=> Glycerophosphoserine [periplasm]
   Genes: phoE or ompF or ompN or ompC

115. Glucose 6-phosphate transport via diffusion (extracellular to periplasm)
   D-Glucose 6-phosphate [extracellular space] <=> D-Glucose 6-phosphate [periplasm]
   Genes: phoE or ompF or ompN or ompC

116. D-galactose 1-phosphate transport via diffusion (extracellular to periplasm)
   Alpha-D-Galactose 1-phosphate [extracellular space] <=> Alpha-D-Galactose 1-phosphate [periplasm]
   Genes: phoE or ompF or ompN or ompC

117. Beta D-galactose transport via diffusion (extracellular to periplasm)
   Beta D-Galactose [extracellular space] <=> Beta D-Galactose [periplasm]
   Genes: ompC or phoE or ompF or ompN

118. L-galactonate transport via diffusion (extracellular to periplasm)
   L-Galactonate [extracellular space] <=> L-Galactonate [periplasm]
   Genes: ompC or ompN or ompF or phoE

119. D-galactonate transport via diffusion (extracellular to periplasm)
   D-Galactonate [extracellular space] <=> D-Galactonate [periplasm]
   Genes: phoE or ompF or ompN or ompC

120. D-galactarte transport via diffusion (extracellular to periplasm)
   D-Galactarate [extracellular space] <=> D-Galactarate [periplasm]
   Genes: phoE or ompF or ompN or ompC

121. Galactitol transport via diffusion (extracellular to periplasm)
   Galactitol [extracellular space] <=> Galactitol [periplasm]
   Genes: phoE or ompF or ompN or ompC

122. D-galacturonate transport via diffusion (extracellular to periplasm)
   D-Galacturonate [extracellular space] <=> D-Galacturonate [periplasm]
   Genes: phoE or ompF or ompN or ompC

123. D-galactose transport via diffusion (extracellular to periplasm)
   D-Galactose [extracellular space] <=> D-Galactose [periplasm]
   Genes: phoE or ompF or ompN or ompC

124. D-glucosamine 6-phosphate transport via diffusion (extracellular to periplasm)
   D-Glucosamine 6-phosphate [extracellular space] <=> D-Glucosamine 6-phosphate [periplasm]
   Genes: phoE or ompF or ompN or ompC

125. D-glucosamine transport via diffusion (extracellular to periplasm)
   D-Glucosamine [extracellular space] <=> D-Glucosamine [periplasm]
   Genes: phoE or ompF or ompN or ompC

126. Gamma-butyrobetaine transport via diffusion (extracellular to periplasm)
   Gamma-butyrobetaine [extracellular space] <=> Gamma-butyrobetaine [periplasm]
   Genes: phoE or ompF or ompN or ompC

127. GDP transport via diffusion (extracellular to periplasm)
   GDP [extracellular space] <=> GDP [periplasm]
   Genes: ompF or ompN or ompC or phoE

128. D-gluconate transport via diffusion (extracellular to periplasm)
   D-Gluconate [extracellular space] <=> D-Gluconate [periplasm]
   Genes: phoE or ompF or ompN or ompC

129. D-glucarate transport via diffusion (extracellular to periplasm)
   D-Glucarate [extracellular space] <=> D-Glucarate [periplasm]
   Genes: phoE or ompF or ompN or ompC

130. D-glucuronate 1-phosphate transport via diffusion (extracellular to periplasm)
   D-Glucuronate 1-phosphate [extracellular space] <=> D-Glucuronate 1-phosphate [periplasm]
   Genes: phoE or ompF or ompN or ompC

131. D-glucuronat transport via diffusion (extracellular to periplasm)
   D-Glucuronate [extracellular space] <=> D-Glucuronate [periplasm]
   Genes: phoE or ompF or ompN or ompC

132. Glucose transport via diffusion (extracellular to periplasm)
   D-Glucose [extracellular space] => D-Glucose [periplasm]
   Genes: lamB

133. L-glutamine transport via diffusion (extracellular to periplasm)
   L-Glutamine [extracellular space] <=> L-Glutamine [periplasm]
   Genes: ompF or ompN or ompC or phoE

134. L-glutamate transport via diffusion (extracellular to periplasm)
   L-Glutamate [extracellular space] <=> L-Glutamate [periplasm]
   Genes: phoE or ompF or ompN or ompC

135. Glyceraldehyde transport via diffusion (extracellular to periplasm)
   D-Glyceraldehyde [extracellular space] <=> D-Glyceraldehyde [periplasm]
   Genes: phoE or ompF or ompN or ompC

136. Glycine betaine transport via diffusion (extracellular to periplasm)
   Glycine betaine [extracellular space] <=> Glycine betaine [periplasm]
   Genes: phoE or ompF or ompN or ompC

Subsystem: Transport, Outer Membrane Porin